# Sulfur metabolism - Chlamydia trachomatis F/SW5
KEGG pathway cfw00920
Organism: Chlamydia trachomatis F/SW5 (Prokaryotes > Bacteria > Chlamydiota > Chlamydia)
Genes are placed on KEGG's reference pathway by orthology. The organism may not use every step.
Class: Metabolism > Energy metabolism

Sulfur is an essential element for life and the metabolism of organic sulfur compounds plays an important role in the global sulfur cycle. Sulfur occurs in various oxidation states ranging from +6 in sulfate to -2 in sulfide (H2S). Sulfate reduction can occur in both an energy consuming assimilatory pathway and an energy producing dissimilatory pathway. The assimilatory pathway, which is found in a wide range of organisms, produces reduced sulfur compounds for the biosynthesis of S-containing amino acids and does not lead to direct excretion of sulfide. In the dissimilatory pathway, which is restricted to obligatory anaerobic bacterial and archaeal lineages, sulfate (or sulfur) is the terminal electron acceptor of the respiratory chain producing large quantities of inorganic sulfide. Both pathways start from the activation of sulfate by reaction with ATP to form adenylyl sulfate (APS). In the assimilatory pathway APS is converted to 3'-phosphoadenylyl sulfate (PAPS) and then reduced to sulfite, and sulfite is further reduced to sulfide by the assimilatory sulfite reductase. In the dissimilatory pathway APS is directly reduced to sulfite, and sulfite is further reduced to sulfide by the dissimilatory sulfite reductase. The capacity for oxidation of sulfur is quite widespread among bacteria and archaea, comprising phototrophs and chemolithoautotrophs. The SOX (sulfur-oxidation) system is a well-known sulfur oxidation pathway and is found in both photosynthetic and non-photosynthetic sulfur-oxidizing bacteria. Green sulfur bacteria and purple sulfur bacteria carry out anoxygenic photosynthesis with reduced sulfur compounds such as sulfide and elemental sulfur, as well as thiosulfate (in some species with the SOX system), as the electron donor for photoautotrophic growth. In some chemolithoautotrophic sulfur oxidizers (such as Thiobacillus denitrificans), it has been suggested that dissimilatory sulfur reduction enzymes operate in the reverse direction, forming a sulfur oxidation pathway from sulfite to APS and then to sulfate.

[Reactions]
- Sulfite <=> Hydrogen sulfide. Hydrogen sulfide + 3 NADP+ + 3 H2O <=> Sulfite + 3 NADPH + 3 H+ (R00858, EC 1.8.1.2). Catalysed by sulfite reductase (NADPH) flavoprotein alpha-component: FSW5_4431.
- 3'-Phosphoadenylyl sulfate => Adenylyl sulfate. 3'-Phosphoadenylyl sulfate + H2O <=> Adenylyl sulfate + Orthophosphate (R00508, EC 3.1.3.7). Catalysed by 3'(2'), 5'-bisphosphate nucleotidase: cysQ (FSW5_7861).

[Compounds on the reference map, across all species]
Acetate; Succinate; 3'-Phosphoadenylyl sulfate; Adenosine 3',5'-bisphosphate; Sulfate; L-Serine; L-Methionine; Acetaldehyde; Sulfur; Sulfite; L-Cysteine; L-Homocysteine; Propanoate; Adenylyl sulfate; Taurine; L-Homoserine; Hydrogen sulfide; Thiosulfate; Methanethiol; Acrylic acid; Dimethyl sulfide; Propenoyl-CoA; O-Acetyl-L-serine; 3-Hydroxypropanoate; O-Succinyl-L-homoserine; 4-Methylthio-2-oxobutanoic acid; Trithionate; Tetrathionate; S-Methyl-L-methionine; 2-(Methylthio)ethanesulfonate; S,S-Dimethyl-beta-propiothetin; 3-(Methylthio)propanoate; Dimethyl sulfone; Dimethyl sulfoxide; Methanesulfonic acid; Alkanesulfonate; S-Sulfanylglutathione; Polysulfide; 3-(Methylthio)propanoyl-CoA; 3-(Methylthio)acryloyl-CoA; (2R)-2-Hydroxy-4-(methylsulfanyl)butanoate; (2R)-4-(Dimethylsulfaniumyl)-2-hydroxybutanoate; Protein-trisulfide; 3-Aminopropyl(dimethyl)sulfanium; 3-Dimethylsulfoniopropionaldehyde

[Related pathways]
- Glycine, serine and threonine metabolism; Cysteine and methionine metabolism; Propanoate metabolism; Methane metabolism; Other carbon fixation pathways
